# Butanoate metabolism - Streptomyces sp. N50
KEGG pathway strk00650
Organism: Streptomyces sp. N50 (Prokaryotes > Bacteria > Actinomycetota > Streptomyces)
Projected from a reference pathway through KEGG orthologs, so not all of it need apply to this organism.
Only part of this genome's gene assignments is listed here.
Class: Metabolism > Carbohydrate metabolism

[GABA (gamma-Aminobutyrate) shunt (module M00027, complete in this genome)]
1. L-Glutamate => 4-Aminobutanoate. L-Glutamate <=> 4-Aminobutanoate + CO2 (R00261, EC 4.1.1.15). Catalysed by glutamate decarboxylase: R2B38_23080.
2. 4-Aminobutanoate <=> Succinate semialdehyde. 4-Aminobutanoate + 2-Oxoglutarate <=> Succinate semialdehyde + L-Glutamate (R01648, EC 2.6.1.19). Catalysed by 4-aminobutyrate aminotransferase / (S)-3-amino-2-methylpropionate transaminase / 5-aminovalerate transaminase: gabT (R2B38_30840).
3. Succinate semialdehyde => Succinate. Succinate semialdehyde + NAD+ + H2O <=> Succinate + NADH + H+ (R00713, EC 1.2.1.16). Catalysed by succinate-semialdehyde dehydrogenase / glutarate-semialdehyde dehydrogenase: R2B38_50355. Alternatively: Succinate semialdehyde + NADP+ + H2O <=> Succinate + NADPH + H+ (R00714, EC 1.2.1.16, 1.2.1.79). Catalysed by succinate-semialdehyde dehydrogenase / glutarate-semialdehyde dehydrogenase: R2B38_50355.

[Further reactions]
  Pyruvate => (S)-2-Acetolactate. (S)-2-Acetolactate + CO2 <=> 2 Pyruvate (R00226, EC 2.2.1.6). Catalysed by acetolactate synthase I/III small subunit: ilvN (R2B38_29860).
  (R)-Acetoin <=> (R,R)-Butane-2,3-diol. (R,R)-Butane-2,3-diol + NAD+ <=> (R)-Acetoin + NADH + H+ (R02946, EC 1.1.1.4). Catalysed by (R,R)-butanediol dehydrogenase / meso-butanediol dehydrogenase / diacetyl reductase: R2B38_34795.
  Diacetyl => (R)-Acetoin. (R)-Acetoin + NAD+ <=> Diacetyl + NADH + H+ (R02855, EC 1.1.1.303). Catalysed by (R,R)-butanediol dehydrogenase / meso-butanediol dehydrogenase / diacetyl reductase: R2B38_34795.
  Crotonoyl-CoA => Butanoyl-CoA. Butanoyl-CoA + NADP+ <=> Crotonoyl-CoA + NADPH + H+ (R09738, EC 1.3.1.86). Catalysed by crotonyl-CoA reductase: ccrA (R2B38_34670).
  meso-2,3-Butanediol <=> (S)-Acetoin. meso-2,3-Butanediol + NAD+ <=> (S)-Acetoin + NADH + H+ (R10504, EC 1.1.1.-). Catalysed by (R,R)-butanediol dehydrogenase / meso-butanediol dehydrogenase / diacetyl reductase: R2B38_34795.

[Modules complete in this genome]
  GABA (gamma-Aminobutyrate) shunt (M00027)
